. (ModelSEED/MicrobiomeNotebooks): Amino sugar and nucleotide sugar metabolism
Organism: [Clostridium] scindens ATCC 35704
11 reactions and 11 genes.
The model file names no subsystems; reactions are grouped by the subsystem or pathway that their identifiers have in BiGG, VMH, KEGG or MetaCyc, so a group may be only a fragment of its pathway.

- Neu5Ac <-> Pyruvate + N-Acetyl-D-mannosamine in the cytosol. N-Acetylneuraminate pyruvate-lyase (N-acetyl-D-mannosamine-forming) (EC 2.7.1.59, 4.1.3.3, 4.2.1.66), encoded by AHPNMI_04220.
- ATP + N-Acetyl-D-mannosamine -> ADP + H+ + N-Acetylmannosamine 6-phosphate in the cytosol. ATP:N-acyl-D-mannosamine 6-phosphotransferase (EC 2.7.1.60), encoded by AHPNMI_04240 or AHPNMI_10005.
- N-Acetyl-D-glucosamine 6-phosphate <-> N-Acetylmannosamine 6-phosphate in the cytosol. N-Acetyl-D-glucosamine 6-phosphate 2-epimerase (EC 5.1.3.9), encoded by AHPNMI_04215.
- H2O + N-Acetyl-D-glucosamine 6-phosphate <-> Acetate + D-Glucosamine phosphate in the cytosol. N-Acetyl-D-glucosamine-6-phosphate amidohydrolase (EC 3.5.1.25), encoded by AHPNMI_04250.
- H2O + D-Glucosamine phosphate -> NH3 + D-fructose-6-phosphate in the cytosol. D-glucosamine-6-phosphate aminohydrolase (ketol isomerizing) (EC 3.5.99.6), encoded by AHPNMI_00925.
- D-Glucosamine1-phosphate <-> D-Glucosamine phosphate in the cytosol. D-Glucosamine 1-phosphate 1,6-phosphomutase (EC 5.4.2.10), encoded by AHPNMI_00505 or AHPNMI_04875.
- NADP + UDP-MurNAc <-> NADPH + H+ + UDP-N-acetylglucosamine enolpyruvate in the cytosol. UDP-N-acetylmuramate:NADP+ oxidoreductase (EC 1.1.1.158, 1.3.1.98), encoded by AHPNMI_15825 or AHPNMI_15825.
- Acetyl-CoA + D-Glucosamine1-phosphate -> CoA + H+ + N-Acetyl-D-glucosamine1-phosphate in the cytosol. Acetyl-CoA:D-glucosamine-1-phosphate N-acetyltransferase (EC 2.3.1.157), encoded by AHPNMI_10065.
- UTP + N-Acetyl-D-glucosamine1-phosphate -> PPi + UDP-N-acetylglucosamine in the cytosol. UTP:N-acetyl-alpha-D-glucosamine-1-phosphate uridylyltransferase (EC 2.7.7.23), encoded by AHPNMI_10065.
- UDP-N-acetylglucosamine + Phosphoenolpyruvate -> Phosphate + UDP-N-acetylglucosamine enolpyruvate in the cytosol. Phosphoenolpyruvate:UDP-N-acetyl-D-glucosamine 1-carboxyvinyl-transferase (EC 2.5.1.7), encoded by AHPNMI_17000.
- UDP-N-acetylglucosamine -> UDP-N-acetyl-D-galactosamine in the cytosol. UDP-N-acetyl-D-glucosamine 4-epimerase (EC 5.1.3.2, 5.1.3.7), no gene assigned.

Genes: AHPNMI_04220, AHPNMI_04250, AHPNMI_04240, AHPNMI_10005, AHPNMI_00925, AHPNMI_04215, AHPNMI_15825, AHPNMI_17000, AHPNMI_10065, AHPNMI_00505, AHPNMI_04875